One subsystem of AGORA2 Enterococcus faecium UAA1025, a genome-scale metabolic model of Enterococcus faecium UAA1025, version 2.01: 7 reactions and 7 genes.

reaction | equation | compartment | EC | gene rule | PMID
4-hydroxy-tetrahydrodipicolinate synthase | L-Aspartate 4-semialdehyde + Pyruvate ⇌ 4-hydroxy-tetrahydrodipicolinate + H2O + H+ | cytosol | - | 1158551.3.2311.peg or 1158551.3.743.peg | -
4-hydroxy-tetrahydrodipicolinate reductase | 4-hydroxy-tetrahydrodipicolinate + H+ + NADH ⇌ H2O + NAD+ + 2,3,4,5-Tetrahydrodipicolinate | cytosol | - | 1158551.3.744.peg | -
L,L-diaminopimelate aminotransferase (irreversible) | L-glutamate + H2O + H+ + 2,3,4,5-Tetrahydrodipicolinate → LL-2,6-Diaminoheptanedioate + 2-Oxoglutarate | cytosol | - | 1158551.3.745.peg | -
diaminopimelate epimerase | LL-2,6-Diaminoheptanedioate ⇌ meso-2,6-Diaminoheptanedioate | cytosol | 5.1.1.7 | U9Y_RS11500 | -
Acetyl-L,L-diaminopimelate aminotransferase | 2-Oxoglutarate + N6-Acetyl-LL-2,6-diaminoheptanedioate ⇌ N Acetyl L 2 amino 6 oxopimelate + L-glutamate | cytosol | 2.6.1.- | 1158551.3.748.peg | -
N-acetyl-L,L-diaminopimelate deacetylase irreversible | H2O + N6-Acetyl-LL-2,6-diaminoheptanedioate → LL-2,6-Diaminoheptanedioate + Acetate | cytosol | - | 1158551.3.742_17.peg | -
lysine decarboxylase | H+ + L-lysine → 1,5-Diaminopentane + CO2 | cytosol | 4.1.1.18 | - | -

Genes: 1158551.3.745.peg, 1158551.3.744.peg, 1158551.3.2311.peg, 1158551.3.743.peg, 1158551.3.748.peg, 1158551.3.742_17.peg, U9Y_RS11500

Subsystem: Lysine metabolism